One subsystem of MAGs_co_1366 (ParkinsonLab/ChickenGIT_modeling), a genome-scale metabolic model of an organism or community that the file does not name: 7 reactions and 3 genes.

- H2O + Glycerone-phosphate => Phosphate + Glycerone in the cytosol. Glycerone phosphate phosphohydrolase (alkaline optimum) (EC 3.1.3.2), encoded by MAGs_co_1366_fna16_5603_4074.
- H2O + Thiamine phosphate => Phosphate + Thiamin in the cytosol. thiamin monophosphate phosphohydrolase (EC 3.1.3.2), encoded by MAGs_co_1366_fna16_5603_4074.
- H2O + 4-Nitrophenyl phosphate => Phosphate + PNP in the cytosol. 4-Nitrophenyl phosphate phosphohydrolase (EC 3.1.3.2), encoded by MAGs_co_1366_fna16_5603_4074.
- 3 H2O + 7,8-Dihydroneopterin 3'-triphosphate => 3 Phosphate + 2 H+ + Dihydroneopterin in the cytosol. 2-Amino-4-hydroxy-6-(erythro-1,2,3-trihydroxypropyl) dihydropteridine triphosphate phosphohydrolase (alkaline optimum) (EC 3.1.3.2, 3.1.3.1), encoded by MAGs_co_1366_fna16_5603_4074.
- NADP [cytosol] + NADH [cytosol] + 2 H+ [extracellular space] => 2 H+ [cytosol] + NAD [cytosol] + NADPH [cytosol]. NAD(P) transhydrogenase (periplasm) (EC 7.1.1.1, 1.6.1.5), encoded by MAGs_co_1366_fna15_12283_10925 and MAGs_co_1366_fna15_13713_12313.
- H2O + ethylphosphate => Phosphate + Ethanol in the cytosol. alkaline phosphatase (EC 3.1.3.2, 3.1.3.1), encoded by MAGs_co_1366_fna16_5603_4074.
- NADP [cytosol] + NADH [cytosol] + H+ [extracellular space] => H+ [cytosol] + NAD [cytosol] + NADPH [cytosol]. TRANS-RXN0-277.cp (EC 7.1.1.1, 1.6.1.5), encoded by MAGs_co_1366_fna15_12283_10925 and MAGs_co_1366_fna15_13713_12313.

Subsystem: NAD phosphorylation and dephosphorylation